Path2Models BMID000000141341: Tyrosine metabolism
Organism: Bordetella parapertussis (strain 12822 / ATCC BAA-587 / NCTC 13253)
18 reactions and 34 genes.
The model assigns no subsystems; reactions are grouped by the KEGG pathway of their KEGG reaction, so a group may be only a fragment of its pathway. Arrows are two-way because the pipeline did not curate directions.

- 2 H(+) + succinate(2-) + NADPH ⇌ 4-oxobutanoate + H2O + NADP(+) in the intracellular. Succinate-semialdehyde:NADP+ oxidoreductase (EC 1.2.1.16, 1.2.1.79), encoded by BPP0040 or BPP0319 or BPP1286 or BPP2356 or BPP2812 or BPP3160 or MetaCyc_BPP3160_MONOMER or MetaCyc_BPP1286_MONOMER or MetaCyc_BPP2356_MONOMER or MetaCyc_BPP0319_MONOMER or MetaCyc_BPP2812_MONOMER.
- 2 H(+) + NADH(2-) + succinate(2-) ⇌ 4-oxobutanoate + H2O + NAD(+) in the intracellular. Succinate-semialdehyde:NAD+ oxidoreductase (EC 1.2.1.16, 1.2.1.24), encoded by BPP0040 or BPP0319 or BPP1286 or BPP2356 or BPP2812 or BPP3160.
- 3,4-dihydroxyphenylethyleneglycol + NAD(+) ⇌ H(+) + NADH(2-) + 3,4-dihydroxymandelaldehyde in the intracellular. 3,4-dihydroxyphenylethyleneglycol:NAD+ oxidoreductase (EC 1.1.1.1), encoded by BPP2723 or BPP4251 or MetaCyc_BPP4251_MONOMER or MetaCyc_BPP2723_MONOMER.
- H(+) + H(+) + NADH(2-) + 3,4-dihydroxymandelate ⇌ 3,4-dihydroxymandelaldehyde + H2O + NAD(+) in the intracellular. 3,4-Dihydroxymandelaldehyde:NAD+ oxidoreductase (EC 1.2.1.3, 1.2.1.5), encoded by MetaCyc_BPP1323_MONOMER or MetaCyc_BPP1569_MONOMER or MetaCyc_BPP4173_MONOMER.
- 2 H(+) + NADH(2-) + vanillylmandelate ⇌ 3-methoxy-4-hydroxyphenylglycolaldehyde + H2O + NAD(+) in the intracellular. 3-Methoxy-4-hydroxyphenylglycolaldehyde:NAD+ oxidoreductase (EC 1.2.1.3, 1.2.1.5), encoded by MetaCyc_BPP1323_MONOMER or MetaCyc_BPP1569_MONOMER or MetaCyc_BPP4173_MONOMER.
- H(+) + NADH(2-) + (4-hydroxyphenyl)acetaldehyde ⇌ 2-(4-hydroxyphenyl)ethanol + NAD(+) in the intracellular. 4-Hydroxyphenylethanol:NAD+ oxidoreductase (EC 1.1.1.1, 1.1.1.90), encoded by MetaCyc_BPP4251_MONOMER or MetaCyc_BPP2723_MONOMER.
- 2 H(+) + NADH(2-) + (3,4-dihydroxyphenyl)acetate ⇌ 3,4-dihydroxyphenylacetaldehyde + H2O + NAD(+) in the intracellular. 3,4-Dihydroxyphenylacetaldehyde:NAD+ oxidoreductase (EC 1.2.1.29, 1.2.1.3, 1.2.1.5), encoded by MetaCyc_BPP1323_MONOMER or MetaCyc_BPP1569_MONOMER or MetaCyc_BPP4173_MONOMER.
- 3-maleylpyruvate ⇌ 3-fumarylpyruvate in the intracellular. 3-Maleylpyruvate cis-trans-isomerase (EC 5.2.1.2, 5.2.1.4), encoded by BPP1853.
- H2O + 3-fumarylpyruvate ⇌ H(+) + pyruvate + fumarate(2-) in the intracellular. 3-fumarylpyruvate fumarylhydrolase (EC 3.7.1.-, 3.7.1.20, 3.7.1.5), encoded by BPP2647.
- H2O + 4-fumarylacetoacetate(2-) ⇌ H(+) + acetoacetate + fumarate(2-) in the intracellular. 4-fumarylacetoacetate fumarylhydrolase (EC 3.7.1.2), encoded by BPP0806 or MetaCyc_BPP0806_MONOMER.
- pyruvate + L-tyrosine zwitterion ⇌ 3-(4-hydroxyphenyl)pyruvate + L-alanine zwitterion in the intracellular. L-tyrosine:pyruvate aminotransferase (EC 2.6.1.58), encoded by BPP1801 or BPP2024 or BPP2850 or BPP3169 or BPP4268.
- CO(2) + homogentisate ⇌ 3-(4-hydroxyphenyl)pyruvate + dioxygen in the intracellular. 4-Hydroxyphenylpyruvate:oxygen oxidoreductase (hydroxylating,decarboxylating) (EC 1.13.11.27), encoded by BPP3767 or MetaCyc_BPP3767_MONOMER.
- 2-oxoglutarate + L-tyrosine zwitterion ⇌ 3-(4-hydroxyphenyl)pyruvate + L-glutamate in the intracellular. L-tyrosine:2-oxoglutarate aminotransferase (EC 2.6.1.1, 2.6.1.5, 2.6.1.57, 2.6.1.9), encoded by BPP1801 or BPP3169 or BPP2850 or BPP4268 or BPP2024 or MetaCyc_BPP2024_MONOMER.
- H(+) + H2O + dioxygen + L-tyrosine zwitterion ⇌ H(+) + NH4(+) + 3-(4-hydroxyphenyl)pyruvate + hydrogen peroxide in the intracellular. L-Tyrosine:oxygen oxidoreductase (deaminating) (EC 1.4.3.2), encoded by BPP1801 or BPP2024 or BPP2850 or BPP3169 or BPP4268.
- H(+) + 4-maleylacetoacetate ⇌ homogentisate + dioxygen in the intracellular. Homogentisate:oxygen 1,2-oxidoreductase (decyclizing) (EC 1.13.11.5), encoded by BPP0807 or MetaCyc_BPP0807_MONOMER.
- 2-oxohept-3-enedioate + H2O ⇌ 4-hydroxy-2-ketopimelate in the intracellular. R04895 (EC 4.2.1.-), encoded by BPP2186.
- H2O + 2-Oxohept-3-enedioate ⇌ 4-hydroxy-2-ketopimelate in the intracellular. R04131 (EC 4.2.1.-), encoded by BPP2186.
- 4-maleylacetoacetate ⇌ 4-fumarylacetoacetate(2-) in the intracellular. 4-Maleylacetoacetate cis-trans-isomerase (EC 5.2.1.2), encoded by MetaCyc_BPP1853_MONOMER.